Pyrimidine catabolism in Escherichia coli KTE221
Subsystem of AGORA2 Escherichia coli KTE221, a genome-scale metabolic model of Escherichia coli KTE221, version 2.01. It holds 16 reactions and 18 genes.

1. ATP:2-deoxy-5-hydroxymethylcytidine-5-diphosphate phosphotransferase
   2-Deoxy-5-hydroxymethylcytidine-5-diphosphate + ATP <=> 2-Deoxy-5-hydroxymethylcytidine-5-triphosphate + ADP  (cytosol)
   Genes: WP_000963837.1

2. Cytosine Deaminase, EC 3.5.4.1
   cytosine + Water + proton => Ammonium + uracil  (cytosol)
   Genes: A17G_RS15645 or WP_001299008.1
   Rhea 20608; KEGG R00974; MetaNetX MNXR96927

3. Pyrimidine-Nucleoside Phosphorylase (Uracil), EC 2.4.2.2, 2.4.2.3
   hydrogenphosphate + Uridine <=> alpha-D-Ribose 1-phosphate + uracil  (cytosol)
   Genes: WP_000045180.1 or A17G_RS19090
   Rhea 24391; KEGG R01876; MetaNetX MNXR103377

4. dCTP aminohydrolase (dUMP-forming)
   dCTP + 2 Water => dUMP + Ammonium + Diphosphate  (cytosol)
   Genes: WP_000553564.1 or A17G_RS05775
   MetaNetX MNXR93919

5. 5-Nucleotidase (dUMP), EC 3.1.3.5, 3.1.3.89
   dUMP + Water => Deoxyuridine + hydrogenphosphate  (cytosol)
   Genes: A17G_RS14965 or A17G_RS03025
   Rhea 29358; KEGG R02102; MetaNetX MNXR102028

6. Dihydropyrimidinase (5, 6-Dihydrouracil), EC 3.5.2.2
   5,6-dihydrouracil + Water => N-carbamoyl-beta-alaninate + proton  (cytosol)
   Genes: A17G_RS17425
   Rhea 16124; KEGG R02269; MetaNetX MNXR97432

7. Dihydropyrimidinase (Dihydrothymine), EC 3.5.2.2
   5,6-dihydrothymine + Water => 3-Ureidoisobutyrate + proton  (cytosol)
   Genes: A17G_RS17425
   MetaNetX MNXR97433

8. DUTP Diphosphatase, EC 3.6.1.-, 3.6.1.23, 3.6.1.9
   dUTP + Water => dUMP + proton + Diphosphate  (cytosol)
   Genes: (A17G_RS20155 or WP_000976070.1) or (A17G_RS01030 or WP_001281927.1 or WP_001324525.1)
   Rhea 10251; KEGG R02100; MetaNetX MNXR97822

9. 5-Methylcytosine aminohydrolase, EC 3.5.4.1
   5-Methylcytosine + Water + proton => Ammonium + Thymine  (cytosol)
   Genes: A17G_RS15645 or WP_001299008.1
   MetaNetX MNXR83288

10. Thymidine Phosphorylase, EC 2.4.2.2, 2.4.2.4
   hydrogenphosphate + Thymidine <=> 2-Deoxy-D-ribose 1-phosphate + Thymine  (cytosol)
   Genes: A17G_RS23000 or WP_000477811.1
   KEGG R01570; MetaNetX MNXR104887

11. 5-Nucleotidase (UMP), EC 3.1.3.5
   Water + UMP => hydrogenphosphate + Uridine  (cytosol)
   Genes: A17G_RS14965
   Rhea 29362; KEGG R00963; MetaNetX MNXR102032

12. 5-Nucleotidase (dCMP), EC 3.1.3.5, 3.1.3.89
   dCMP + Water => Deoxycytidine + hydrogenphosphate  (cytosol)
   Genes: A17G_RS14965
   Rhea 29366; KEGG R01664; MetaNetX MNXR102033

13. Deoxycytidine Deaminase, EC 3.5.4.5
   Deoxycytidine + Water + proton => Deoxyuridine + Ammonium  (cytosol)
   Genes: (A17G_RS05775 or WP_000553564.1) or A17G_RS14755
   Rhea 13436; KEGG R02485; MetaNetX MNXR97207

14. 5-Nucleotidase (CMP), EC 3.1.3.5, 3.1.3.91
   CMP + Water => Cytidine + hydrogenphosphate  (cytosol)
   Genes: A17G_RS14965
   Rhea 29370; KEGG R00511; MetaNetX MNXR102034

15. Cytidine Deaminase, EC 3.5.4.5
   Cytidine + Water + proton => Ammonium + Uridine  (cytosol)
   Genes: (WP_000553564.1 or A17G_RS05775) or A17G_RS14755
   Rhea 16072; KEGG R01878; MetaNetX MNXR97039

16. 5-Nucleotidase (dTMP), EC 3.1.3.35, 3.1.3.5, 3.1.3.89
   dTMP + Water => hydrogenphosphate + Thymidine  (cytosol)
   Genes: A17G_RS14965
   Rhea 11083; KEGG R01569; MetaNetX MNXR102035

Genes: WP_000963837.1, A17G_RS15645, WP_001299008.1, WP_000553564.1, A17G_RS05775, A17G_RS14755, A17G_RS17425, A17G_RS20155, WP_000976070.1, A17G_RS01030, WP_001281927.1, WP_001324525.1, A17G_RS14965, A17G_RS03025, WP_000045180.1, A17G_RS19090, A17G_RS23000, WP_000477811.1